One subsystem of Helicobacter pylori 26695 (Bhagyasri20/ScRNA_seq), a genome-scale metabolic model of Helicobacter pylori 26695: 4 reactions and 5 genes.
The model file names no subsystems; reactions are grouped by the subsystem or pathway that their identifiers have in BiGG, VMH, KEGG or MetaCyc, so a group may be only a fragment of its pathway.

reaction | equation | compartment | EC | gene rule | PMID
Alanyl Aminopeptidase (Cys-Gly) | L-cysteinylglycine + H2O → L-cysteine + Glycine | cytosol | 3.4.11.1, 3.4.11.2, 3.4.11.23 | 85962.8.peg.1086 or 85962.8.peg.1360 or 85962.8.peg.595 | -
Cysteine Desulfhydrase | L-cysteine + H2O → Hydrosulfide + Ammonium + Pyruvate | cytosol | 4.4.1.1, 4.4.1.28, 4.4.1.8 | 85962.8.peg.113 | -
Cysteine synthase | O-Acetylserine + Hydrosulfide → Acetate + L-cysteine + H+ | cytosol | 2.5.1.47, 2.5.1.65 | 85962.8.114_8.peg | -
3', 5'-Bisphosphate Nucleotidase | H2O + Adenosine 3,5-bismonophosphate(4-) → AMP + phosphate | cytosol | 3.1.3.7, 3.1.3.97 | - | -

Genes: 85962.8.114_8.peg, 85962.8.peg.1086, 85962.8.peg.1360, 85962.8.peg.595, 85962.8.peg.113

Subsystem: Cysteine Metabolism